One subsystem of GCA_000828055.2 (dienerlab/2026_strain_course), a genome-scale metabolic model of an organism or community that the file does not name: 3 reactions and 2 genes.

1. Maltose alpha-D-glucosylmutase, EC 5.4.99.16
   Maltose <-> TRHL  (cytosol)
   Genes: CP010523_2_2381 or CP010523_2_4594

2. Maltose alpha-D-glucosylmutase, EC 5.4.99.16
   alpha-Maltose <-> TRHL  (cytosol)
   Genes: CP010523_2_2381 or CP010523_2_4594

3. Maltose alpha-D-glucosylmutase, EC 5.4.99.16
   beta-Maltose <-> TRHL  (cytosol)
   Genes: CP010523_2_2381 or CP010523_2_4594

Subsystem: trehalose biosynthesis IV